Path2Models BMID000000140721: Phenylalanine metabolism
Organism: Shigella flexneri serotype 5b (strain 8401)
19 reactions and 25 genes.
The model assigns no subsystems; reactions are grouped by the KEGG pathway of their KEGG reaction, so a group may be only a fragment of its pathway. Arrows are two-way because the pipeline did not curate directions.

- 2-oxoglutarate + L-phenylalanine <-> keto-phenylpyruvate + L-glutamate in the intracellular. L-Phenylalanine:2-oxoglutarate aminotransferase (EC 2.6.1.1, 2.6.1.24, 2.6.1.42, 2.6.1.5, 2.6.1.57, 2.6.1.58, 2.6.1.60, 2.6.1.7, 2.6.1.9), encoded by SFV_4159 or SFV_2081 or SFV_0930 or MetaCyc_GHZM_929_MONOMER or MetaCyc_GHZM_4155_MONOMER.
- H2O + D-phenylalanine zwitterion + an oxidized electron acceptor <-> NH4(+) + keto-phenylpyruvate + AH2 in the intracellular. D-phenylalanine:acceptor oxidoreductase (deaminating) (EC 1.4.99.1), encoded by SFV_1196.
- H2O + NAD(+) + L-phenylalanine <-> H(+) + NADH(2-) + NH4(+) + keto-phenylpyruvate in the intracellular. L-phenylalanine:NAD+ oxidoreductase (deaminating) (EC 1.4.1.20, 1.4.1.9), encoded by SFV_0930 or SFV_2081 or SFV_4159.
- H(+) + NADH(2-) + dioxygen + (2E)-3-phenylprop-2-enoate <-> (2E)-3-(cis-5,6-dihydroxycyclohexa-1,3-dien-1-yl)prop-2-enoate + NAD(+) in the intracellular. trans-cinnamate,NADH:oxygen oxidoreductase (2,3-hydroxylating) (EC 1.14.12.19), encoded by SFV_2586 or SFV_2587 or SFV_2588 or SFV_2590 or MetaCyc_GHZM_2583_MONOMER.
- H(+) + NADH(2-) + 2,3-dihydroxy-trans-cinnamate <-> (2E)-3-(cis-5,6-dihydroxycyclohexa-1,3-dien-1-yl)prop-2-enoate + NAD(+) in the intracellular. (2E)-3-(cis-5,6-dihydroxycyclohexa-1,3-dien-1-yl)prop-2-enoate:NAD+ oxidoreductase (EC 1.3.1.87), encoded by SFV_2589 or MetaCyc_GHZM_2585_MONOMER.
- H(+) + NADH(2-) + 3-(2,3-dihydroxyphenyl)propanoate <-> 3-(cis-5,6-dihydroxycyclohexa-1,3-dienyl)propanoate + NAD(+) in the intracellular. 3-(cis-5,6-dihydroxycyclohexa-1,3-dien-1-yl)propanoate:NAD+ oxidoreductase (EC 1.3.1.87), encoded by SFV_2589 or MetaCyc_GHZM_2585_MONOMER.
- H(+) + NADH(2-) + 3-phenylpropionate + dioxygen <-> 3-(cis-5,6-dihydroxycyclohexa-1,3-dienyl)propanoate + NAD(+) in the intracellular. 3-phenylpropanoate,NADH:oxygen oxidoreductase (2,3-hydroxylating) (EC 1.14.12.19), encoded by SFV_2586 or SFV_2587 or SFV_2588 or SFV_2590 or MetaCyc_GHZM_2583_MONOMER.
- H(+) + NADH(2-) + acetyl-CoA(4-) <-> CoA + acetaldehyde + NAD(+) in the intracellular. acetaldehyde:NAD+ oxidoreductase (CoA-acetylating) (EC 1.2.1.10), encoded by SFV_1253 or MetaCyc_GHZM_1788_MONOMER.
- H(+) + NADH(2-) + 3-oxoadipyl-CoA(5-) <-> 3-hydroxyadipyl-CoA + NAD(+) in the intracellular. (S)-3-hydroxyacyl-CoA:NAD+ oxidoreductase (EC 1.1.1.157, 1.1.1.35), encoded by SFV_2409 or SFV_3654 or MetaCyc_GHZM_2405_MONOMER or MetaCyc_GHZM_3650_MONOMER.
- H2O + 2,3-didehydroadipoyl-CoA <-> 3-hydroxyadipyl-CoA in the intracellular. (3S)-3-hydroxyacyl-CoA hydro-lyase (EC 4.2.1.17), encoded by SFV_2409 or SFV_3654.
- H2O + NAD(+) + 3-(2,3-dihydroxyphenyl)propanoate <-> H(+) + NADH(2-) + 3-(3-hydroxyphenyl)propanoate + dioxygen in the intracellular. 3-(3-hydroxyphenyl)propanoate,NADH:oxygen oxidoreductase (2-hydroxylating) (EC 1.14.13.127), no gene assigned.
- H(+) + NADH(2-) + 3-coumarate + dioxygen <-> 2,3-dihydroxy-trans-cinnamate + H2O + NAD(+) in the intracellular. (2E)-3-(3-hydroxyphenyl)prop-2-enoate,NADH:oxygen oxidoreductase (2-hydroxylating) (EC 1.14.13.127), no gene assigned.
- H(+) + 2-hydroxy-6-ketononatrienedioate <-> 2,3-dihydroxy-trans-cinnamate + dioxygen in the intracellular. R06788 (EC 1.13.11.16), no gene assigned.
- dioxygen + L-phenylalanine <-> CO(2) + 2-phenylacetamide in the intracellular. L-Phenylalanine:oxygen 2-oxidoreductase (decarboxylating) (EC 1.11.1.21, 1.11.1.7), encoded by SFV_4012.
- H2O + dioxygen + L-phenylalanine <-> NH4(+) + keto-phenylpyruvate + hydrogen peroxide in the intracellular. L-Phenylalanine:oxygen oxidoreductase (deaminating) (EC 1.4.3.2), encoded by SFV_0930 or SFV_2081 or SFV_4159.
- pyruvate + L-phenylalanine <-> keto-phenylpyruvate + L-alanine zwitterion in the intracellular. L-phenylalanine:pyruvate aminotransferase (EC 2.6.1.58), encoded by SFV_0930 or SFV_2081 or SFV_4159.
- H(+) + NADH(2-) + phenylacetaldehyde <-> 2-phenylethanol + NAD(+) in the intracellular. Phenylethylalcohol:NAD+ oxidoreductase (EC 1.1.1.1, 1.1.1.90), encoded by MetaCyc_GHZM_1252_MONOMER or MetaCyc_GHZM_1432_MONOMER or MetaCyc_GHZM_3940_MONOMER.
- CoA + 3-oxoadipyl-CoA(5-) <-> acetyl-CoA(4-) + succinyl-CoA(5-) in the intracellular. Succinyl-CoA:acetyl-CoA C-acyltransferase (EC 2.3.1.-, 2.3.1.16, 2.3.1.174), encoded by SFV_2410 or SFV_3655.
- H2O + 2-hydroxy-6-ketononatrienedioate <-> H(+) + fumarate(2-) + 2-Hydroxy-2,4-pentadienoate in the intracellular. R06789 (EC 3.7.1.-, 3.7.1.14), no gene assigned.

Genes: SFV_4159, SFV_2081, SFV_0930, MetaCyc_GHZM_929_MONOMER, MetaCyc_GHZM_4155_MONOMER, SFV_1196, SFV_2586, SFV_2587, SFV_2588, SFV_2590, MetaCyc_GHZM_2583_MONOMER, SFV_2589, MetaCyc_GHZM_2585_MONOMER, SFV_4012, SFV_2410, SFV_3655, SFV_1253, MetaCyc_GHZM_1788_MONOMER, SFV_2409, SFV_3654, MetaCyc_GHZM_2405_MONOMER, MetaCyc_GHZM_3650_MONOMER, MetaCyc_GHZM_1252_MONOMER, MetaCyc_GHZM_1432_MONOMER, MetaCyc_GHZM_3940_MONOMER